One subsystem of Lactobacillus delbrueckii subsp. jakobsenii ZN7a-9 = DSM 26046 (Tjmoutinho/Lactobacillus), a genome-scale metabolic model of Lactobacillus delbrueckii subsp. jakobsenii: 4 reactions and 3 genes.
The model file names no subsystems; reactions are grouped by the subsystem or pathway that their identifiers have in BiGG, VMH, KEGG or MetaCyc, so a group may be only a fragment of its pathway.

reaction | equation | compartment | EC | gene rule | PMID
rxn04779 | H2O + H+ + Cyromazine ⇌ NH3 + N-Cyclopropylammeline | cytosol | 3.5.4.- | 1217420_._5_._peg_._287 | -
rxn04780 | H2O + H+ + N-Cyclopropylammeline ⇌ NH3 + N-Cyclopropylammelide | cytosol | 3.5.4.- | 1217420_._5_._peg_._287 | -
rxn04781 | H2O + H+ + N-Cyclopropylammelide ⇌ Cyanuric acid + Cyclopropylamine | cytosol | 3.5.4.- | 1217420_._5_._peg_._287 | -
biuret amidohydrolase | H2O + Biuret ⇌ NH3 + Allophanate | cytosol | 3.5.1.84 | 1217420_._5_._peg_._1680 or 1217420_._5_._peg_._752 | -

Genes: 1217420_._5_._peg_._287, 1217420_._5_._peg_._1680, 1217420_._5_._peg_._752

Subsystem: Atrazine degradation